One subsystem of KBase model GCF_000348805.1, a genome-scale metabolic model of Blattabacterium cuenoti BPAA: 4 reactions and 4 genes.
The model file names no subsystems; reactions are grouped by the subsystem or pathway that their identifiers have in BiGG, VMH, KEGG or MetaCyc, so a group may be only a fragment of its pathway.

reaction | equation | compartment | EC | gene rule | PMID
succinate dehyrdogenase | FADH2 + Ubiquinone-8 => FAD + H+ + Ubiquinol-8 | cytosol | - | BPAA_RS02400 and BPAA_RS02395 | -
quinone reductase | NADH + H+ + 2-Demethylmenaquinone 8 => NAD + 2-Demethylmenaquinol 8 | cytosol | 1.6.5.2, 1.6.5.3 | BPAA_RS02195 | -
NADH dehydrogenase (menaquinone-8 & 0 protons) | NADH + H+ + Menaquinone 8 => NAD + Menaquinol 8 | cytosol | 1.6.5.3 | BPAA_RS02195 | -
cytochrome oxidase bd (menaquinol-8: 2 protons) | 0.5 O2 [cytosol] + 2 H+ [cytosol] + Menaquinol 8 [cytosol] => H2O [cytosol] + 2 H+ [extracellular space] + Menaquinone 8 [cytosol] | several | - | BPAA_RS02405 | -

Genes: BPAA_RS02400, BPAA_RS02395, BPAA_RS02195, BPAA_RS02405

Subsystem: Oxidative Phosphorylation